model_glucose_galactose (bioasp/seed2lp): Biomass and maintenance functions
Organism: Escherichia coli str. K-12 substr. MG1655
4 reactions and 2 genes.
The model file names no subsystems; reactions are grouped by the subsystem or pathway that their identifiers have in BiGG, VMH, KEGG or MetaCyc, so a group may be only a fragment of its pathway.

reaction | equation | compartment | EC | gene rule | PMID
BIOMASS_Ec_iJO1366_WT_53p95M: E. coli biomass objective function (iJO1366) - WT - with 53.95 GAM estimate | 0.000223 10-Formyltetrahydrofolate [cytosol] + 0.000223 2-Demethylmenaquinol 8 [cytosol] + 2.5e-05 [2Fe-2S] iron-sulfur cluster [cytosol] + 0.000248 [4Fe-4S] iron-sulfur cluster [cytosol] + 0.000223 5-Methyltetrahydrofolate [cytosol] + 0.000279 Acetyl-CoA [cytosol] + 0.000223 Adenosylcobalamin [cytosol] + 0.499149 L-Alanine [cytosol] + 0.000223 S-Adenosyl-L-methionine [cytosol] + 0.28742 L-Arginine [cytosol] + 0.234232 L-Asparagine [cytosol] + 0.234232 L-Aspartate [cytosol] + 54.12 ATP [cytosol] + 0.000116 Bis-molybdopterin guanine dinucleotide [cytosol] + 2e-06 Biotin [cytosol] + 0.004952 Calcium [cytosol] + 0.000223 Chorismate [cytosol] + 0.004952 Chloride [cytosol] + 0.002944 Cardiolipin (tetrahexadecanoyl, n-C16:0) [periplasm] + 0.00229 Cardiolipin (tetrahexadec-9-enoyl, n-C16:1) [periplasm] + 0.00118 Cardiolipin (tetraoctadec-11-enoyl, n-C18:1) [periplasm] + 0.000168 CoA [cytosol] + 2.4e-05 Co2+ [cytosol] + 0.008151 Core oligosaccharide lipid A [extracellular space] + 0.129799 CTP [cytosol] + 0.000674 Copper [cytosol] + 0.088988 L-Cysteine [cytosol] + 0.024805 DATP [cytosol] + 0.025612 DCTP [cytosol] + 0.025612 DGTP [cytosol] + 0.024805 DTTP [cytosol] + 0.000223 Enterochelin [cytosol] + 0.000223 FAD [cytosol] + 0.006388 Fe2+ [cytosol] + 0.007428 Iron (Fe3+) [cytosol] + 0.255712 L-Glutamine [cytosol] + 0.255712 L-Glutamate [cytosol] + 0.595297 Glycine [cytosol] + 0.154187 Glycogen [cytosol] + 0.000223 Reduced glutathione [cytosol] + 0.209121 GTP [cytosol] + 48.7529 H2O [cytosol] + 0.000223 Heme O [cytosol] + 0.092056 L-Histidine [cytosol] + 0.282306 L-Isoleucine [cytosol] + 0.18569 Potassium [cytosol] + 0.437778 L-Leucine [cytosol] + 3e-06 Lipoate (protein bound) [cytosol] + 0.333448 L-Lysine [cytosol] + 3.1e-05 Malonyl CoA [cytosol] + 0.149336 L-Methionine [cytosol] + 0.008253 Magnesium [cytosol] + 0.000223 5,10-Methylenetetrahydrofolate [cytosol] + 0.000658 Manganese [cytosol] + 7e-06 Molybdate [cytosol] + 7e-06 Molybdopterin cytosine dinucleotide [cytosol] + 7e-06 Molybdopterin guanine dinucleotide [cytosol] + 0.000223 Menaquinol 8 [cytosol] + 0.001345 Two linked disacharide tripeptide murein units (uncrosslinked, middle of chain) [periplasm] + 0.000605 Two disacharide linked murein units, tripeptide crosslinked tetrapeptide (A2pm->D-ala) (middle of chain) [periplasm] + 0.005381 Two linked disacharide tetrapeptide murein units (uncrosslinked, middle of chain) [periplasm] + 0.005448 Two disacharide linked murein units, tetrapeptide corsslinked tetrapeptide (A2pm->D-ala) (middle of chain) [periplasm] + 0.000673 Three disacharide linked murein units (tetrapeptide crosslinked tetrapeptide (A2pm->D-ala) & tetrapeptide corsslinked tetrapeptide (A2pm->D-ala)) (middle of chain) [periplasm] + 0.001787 NAD+ [cytosol] + 4.5e-05 NADH [cytosol] + 0.000112 NADP+ [cytosol] + 0.000335 NADPH [cytosol] + 0.012379 Ammonium [cytosol] + 0.000307 Nickel [cytosol] + 0.012366 Phosphatidylethanolamine (dihexadecanoyl, n-C16:0) [cytosol] + 0.031798 Phosphatidylethanolamine (dihexadecanoyl, n-C16:0) [periplasm] + 0.009618 Phosphatidylethanolamine (dihexadec-9enoyl, n-C16:1) [cytosol] + 0.024732 Phosphatidylethanolamine (dihexadec-9enoyl, n-C16:1) [periplasm] + 0.004957 Phosphatidylethanolamine (dioctadec-11-enoyl, n-C18:1) [cytosol] + 0.012747 Phosphatidylethanolamine (dioctadec-11-enoyl, n-C18:1) [periplasm] + 0.005707 Phosphatidylglycerol (dihexadecanoyl, n-C16:0) [cytosol] + 0.004892 Phosphatidylglycerol (dihexadecanoyl, n-C16:0) [periplasm] + 0.004439 Phosphatidylglycerol (dihexadec-9-enoyl, n-C16:1) [cytosol] + 0.003805 Phosphatidylglycerol (dihexadec-9-enoyl, n-C16:1) [periplasm] + 0.002288 Phosphatidylglycerol (dioctadec-11-enoyl, n-C18:1) [cytosol] + 0.001961 Phosphatidylglycerol (dioctadec-11-enoyl, n-C18:1) [periplasm] + 0.180021 L-Phenylalanine [cytosol] + 0.000223 Protoheme [cytosol] + 0.214798 L-Proline [cytosol] + 0.03327 Putrescine [cytosol] + 0.000223 Pyridoxal 5'-phosphate [cytosol] + 0.000223 Ubiquinol-8 [cytosol] + 0.000223 Riboflavin [cytosol] + 0.209684 L-Serine [cytosol] + 0.000223 Siroheme [cytosol] + 0.004126 Sulfate [cytosol] + 0.006744 Spermidine [cytosol] + 9.8e-05 Succinyl-CoA [cytosol] + 0.000223 5,6,7,8-Tetrahydrofolate [cytosol] + 0.000223 Thiamine diphosphate [cytosol] + 0.246506 L-Threonine [cytosol] + 0.055234 L-Tryptophan [cytosol] + 0.133993 L-Tyrosine [cytosol] + 5.5e-05 Undecaprenyl diphosphate [cytosol] + 0.140101 UTP [cytosol] + 0.411184 L-Valine [cytosol] + 0.000324 Zinc [cytosol] => 53.95 ADP [cytosol] + 53.95 H+ [cytosol] + 53.9459 Phosphate [cytosol] + 0.749831 Diphosphate [cytosol] | several | - | - | -
BIOMASS_Ec_iJO1366_core_53p95M: E. coli biomass objective function (iJO1366) - core - with 53.95 GAM estimate | 0.000223 10-Formyltetrahydrofolate [cytosol] + 2.6e-05 [2Fe-2S] iron-sulfur cluster [cytosol] + 0.000223 2-Octaprenyl-6-hydroxyphenol [cytosol] + 0.00026 [4Fe-4S] iron-sulfur cluster [cytosol] + 0.513689 L-Alanine [cytosol] + 0.000223 S-Adenosyl-L-methionine [cytosol] + 0.295792 L-Arginine [cytosol] + 0.241055 L-Asparagine [cytosol] + 0.241055 L-Aspartate [cytosol] + 54.1248 ATP [cytosol] + 0.000122 Bis-molybdopterin guanine dinucleotide [cytosol] + 2e-06 Biotin [cytosol] + 0.005205 Calcium [cytosol] + 0.005205 Chloride [cytosol] + 0.000576 CoA [cytosol] + 2.5e-05 Co2+ [cytosol] + 0.133508 CTP [cytosol] + 0.000709 Copper [cytosol] + 0.09158 L-Cysteine [cytosol] + 0.026166 DATP [cytosol] + 0.027017 DCTP [cytosol] + 0.027017 DGTP [cytosol] + 0.026166 DTTP [cytosol] + 0.000223 FAD [cytosol] + 0.006715 Fe2+ [cytosol] + 0.007808 Iron (Fe3+) [cytosol] + 0.26316 L-Glutamine [cytosol] + 0.26316 L-Glutamate [cytosol] + 0.612638 Glycine [cytosol] + 0.215096 GTP [cytosol] + 48.6015 H2O [cytosol] + 0.094738 L-Histidine [cytosol] + 0.290529 L-Isoleucine [cytosol] + 0.195193 Potassium [cytosol] + 0.019456 KDO(2)-lipid IV(A) [extracellular space] + 0.450531 L-Leucine [cytosol] + 0.343161 L-Lysine [cytosol] + 0.153686 L-Methionine [cytosol] + 0.008675 Magnesium [cytosol] + 0.000223 5,10-Methylenetetrahydrofolate [cytosol] + 0.000691 Manganese [cytosol] + 7e-06 Molybdate [cytosol] + 0.013894 Two disacharide linked murein units, pentapeptide crosslinked tetrapeptide (A2pm->D-ala) (middle of chain) [periplasm] + 0.001831 NAD+ [cytosol] + 0.000447 NADP+ [cytosol] + 0.013013 Ammonium [cytosol] + 0.000323 Nickel [cytosol] + 0.017868 Phosphatidylethanolamine (dihexadecanoyl, n-C16:0) [cytosol] + 0.045946 Phosphatidylethanolamine (dihexadecanoyl, n-C16:0) [periplasm] + 0.054154 Phosphatidylethanolamine (dihexadec-9enoyl, n-C16:1) [cytosol] + 0.02106 Phosphatidylethanolamine (dihexadec-9enoyl, n-C16:1) [periplasm] + 0.185265 L-Phenylalanine [cytosol] + 0.000223 Protoheme [cytosol] + 0.221055 L-Proline [cytosol] + 0.000223 Pyridoxal 5'-phosphate [cytosol] + 0.000223 Riboflavin [cytosol] + 0.215792 L-Serine [cytosol] + 0.000223 Siroheme [cytosol] + 0.004338 Sulfate [cytosol] + 0.000223 5,6,7,8-Tetrahydrofolate [cytosol] + 0.000223 Thiamine diphosphate [cytosol] + 0.253687 L-Threonine [cytosol] + 0.056843 L-Tryptophan [cytosol] + 0.137896 L-Tyrosine [cytosol] + 5.5e-05 Undecaprenyl diphosphate [cytosol] + 0.144104 UTP [cytosol] + 0.423162 L-Valine [cytosol] + 0.000341 Zinc [cytosol] => 53.95 ADP [cytosol] + 53.95 H+ [cytosol] + 53.9457 Phosphate [cytosol] + 0.773903 Diphosphate [cytosol] | several | - | - | -
ATPM: ATP maintenance requirement | ATP + H2O => ADP + H+ + Phosphate | cytosol | 3.6.1.5, 3.6.3.34, 3.6.3.20, 3.6.3.53, 3.6.3.8, 3.6.3.32, 3.6.4.12, 3.6.3.48, 3.6.3.40, 3.6.3.9, 3.6.3.23, 3.6.3.22, 3.6.3.54, 3.6.3.1, 3.6.1.8, 3.6.3.29, 3.6.3.17, 3.6.3.50, 3.6.3.39, 3.6.3.19, 3.6.3.4, 3.6.3.35, 3.6.3.16, 3.6.4.4, 3.6.3.37, 3.6.4.8, 3.6.3.31, 3.6.3.6, 3.6.4.5, 3.6.3.52, 3.6.3.2, 3.6.3.14, 3.6.3.51, 3.6.3.25, 3.6.3.38, 3.6.3.33, 3.6.3.43, 3.6.4.10, 3.6.4.13, 3.6.3.3, 3.6.3.10, 3.6.3.24, 3.6.3.44, 3.6.3.15, 3.6.3.5, 3.6.1.3, 3.6.1.15, 3.6.4.2, 3.6.4.3, 3.6.3.42, 3.6.3.11, 3.6.3.28, 3.6.3.30, 3.6.4.1, 3.6.4.11, 3.6.3.47, 3.6.4.6, 3.6.3.36, 3.6.3.21, 3.6.3.12, 3.6.3.18, 3.6.3.26, 3.6.3.27, 3.6.3.7, 3.6.4.9, 3.6.4.7, 3.6.3.46, 3.6.3.41, 3.6.3.49 | - | -
NTP1: Nucleoside-triphosphatase (ATP) | ATP + H2O => ADP + H+ + Phosphate | cytosol | 3.6.1.5, 3.6.3.34, 3.6.3.20, 3.6.3.53, 3.6.3.8, 3.6.3.32, 3.6.4.12, 3.6.3.48, 3.6.3.40, 3.6.3.9, 3.6.3.23, 3.6.3.22, 3.6.3.54, 3.6.3.1, 3.6.1.8, 3.6.3.29, 3.6.3.17, 3.6.3.50, 3.6.3.39, 3.6.3.19, 3.6.3.4, 3.6.3.35, 3.6.3.16, 3.6.4.4, 3.6.3.37, 3.6.4.8, 3.6.3.31, 3.6.3.6, 3.6.4.5, 3.6.3.52, 3.6.3.2, 3.6.3.14, 3.6.3.51, 3.6.3.25, 3.6.3.38, 3.6.3.33, 3.6.3.43, 3.6.4.10, 3.6.4.13, 3.6.3.3, 3.6.3.10, 3.6.3.24, 3.6.3.44, 3.6.3.15, 3.6.3.5, 3.6.1.3, 3.6.1.15, 3.6.4.2, 3.6.4.3, 3.6.3.42, 3.6.3.11, 3.6.3.28, 3.6.3.30, 3.6.4.1, 3.6.4.11, 3.6.3.47, 3.6.4.6, 3.6.3.36, 3.6.3.21, 3.6.3.12, 3.6.3.18, 3.6.3.26, 3.6.3.27, 3.6.3.7, 3.6.4.9, 3.6.4.7, 3.6.3.46, 3.6.3.41, 3.6.3.49 | hscC or rsgA | -